One subsystem of 459 (emmaatlls/git_repository_emma), a genome-scale metabolic model of an organism or community that the file does not name: 16 reactions and 13 genes.
The model file names no subsystems; reactions are grouped by the subsystem or pathway that their identifiers have in BiGG, VMH, KEGG or MetaCyc, so a group may be only a fragment of its pathway.

1. Tetrahydrodipicolinate acetyltransferase, EC 2.3.1.-, 2.3.1.89
   Acetyl-CoA + H2O + 2,3,4,5-Tetrahydrodipicolinate <=> N Acetyl L 2 amino 6 oxopimelate + CoA  (cytosol)

2. Acetyl L L diaminopimelate aminotransferase
   N Acetyl L 2 amino 6 oxopimelate + L-Glutamate => N6 Acetyl LL 2 6 diaminopimelate + 2-Oxoglutarate  (cytosol)
   Genes: FOINLA_03143

3. N6 acetyl LL 2 6 diaminoheptanedioate amidohydrolase
   N6 Acetyl LL 2 6 diaminopimelate + H2O <=> LL-2,6-Diaminoheptanedioate + Acetate  (cytosol)
   Genes: FOINLA_05761

4. Histidinol phosphate transaminase, EC 2.6.1.9
   L-Glutamate + 3-(Imidazol-4-yl)-2-oxopropyl phosphate <=> 2-Oxoglutarate + L-Histidinol phosphate  (cytosol)
   Genes: FOINLA_01859

5. Ornithine transaminase, EC 2.6.1.13
   2-Oxoglutarate + L Ornithine => L-Glutamate 5-semialdehyde + L-Glutamate  (cytosol)
   Genes: FOINLA_02273

6. Arginase, EC 3.5.3.1
   L-Arginine + H2O => L Ornithine + Urea  (cytosol)
   Genes: FOINLA_02272

7. Ornithine carbamoyltransferase, EC 2.1.3.3
   Carbamoyl phosphate + L Ornithine <=> L-Citrulline + H+ + Phosphate  (cytosol)
   Genes: FOINLA_03101

8. D alanyl aminopeptidase, EC 3.4.13.22
   D-Alanyl-D-alanine + H2O => 2 D-Alanine  (extracellular space)
   Genes: FOINLA_01623

9. Dihydroxy acid dehydratase  2 3 dihydroxy 3 methylpentanoate
   (R)-2,3-Dihydroxy-3-methylpentanoate => R 2 Oxo 3 methylpentanoate + H2O  (cytosol)

10. Isoleucine dehydrogenase, EC 1.4.1.20, 1.4.1.9
   H2O + L-Isoleucine + NAD+ <=> R 2 Oxo 3 methylpentanoate + H+ + NADH + Ammonium  (cytosol)
   Genes: FOINLA_06581

11. 3 hydroxyisobutyrate dehydrogenase
   3-Hydroxy-2-methylpropanoate + NAD+ => 2-Methyl-3-oxopropanoate + H+ + NADH  (cytosol)
   Genes: FOINLA_04602 or FOINLA_04928 or FOINLA_06894

12. L methionine S oxide reductase  trdrd, EC 1.8.4.13, 1.8.4.14
   L Methionine S oxide + Reduced thioredoxin => H2O + L-Methionine + Oxidized thioredoxin  (cytosol)
   Genes: FOINLA_00251

13. L methionine R oxide  H2O2
   Hydrogen peroxide + L-Methionine => H2O + L methionine R oxide  (cytosol)
   Genes: FOINLA_00251

14. L methionine R oxide reductase  trdrd
   L methionine R oxide + Reduced thioredoxin => H2O + L-Methionine + Oxidized thioredoxin  (cytosol)
   Genes: FOINLA_00251

15. Phosphoribosyl AMP cyclohydrolase, EC 3.5.4.19
   H2O + 1-(5-Phosphoribosyl)-AMP => 1-(5-Phosphoribosyl)-5-[(5-phosphoribosylamino)methylideneamino]imidazole-4-carboxamide  (cytosol)
   Genes: FOINLA_02617

16. Sulfinoalanine decarboxylase, EC 4.1.1.15, 4.1.1.29
   L-Cysteate + H+ => CO2 + Taurine  (cytosol)

Genes: FOINLA_05761, FOINLA_03143, FOINLA_02272, FOINLA_01623, FOINLA_04602, FOINLA_04928, FOINLA_06894, FOINLA_01859, FOINLA_06581, FOINLA_00251, FOINLA_03101, FOINLA_02273, FOINLA_02617

Subsystem: Amino acids and related molecules